One subsystem of TorientalisShintoku (maureencarey/paradigm), a genome-scale metabolic model of an organism or community that the file does not name: 7 reactions and 4 genes.
The model file names no subsystems; reactions are grouped by the subsystem or pathway that their identifiers have in BiGG, VMH, KEGG or MetaCyc, so a group may be only a fragment of its pathway.

1. Ribose-5-phosphate isomerase, EC 5.3.1.6
   Alpha-D-Ribose 5-phosphate → D-Ribulose 5-phosphate  (cytosol)
   Genes: TOT_030000278-t26_1-p1

2. Glucose 6-phosphate dehydrogenase, EC 1.1.1.49, 1.1.1.363
   D-Glucose 6-phosphate + NADP+ → 6-phospho-D-glucono-1,5-lactone + H+ + NADPH  (cytosol)
   Genes: TOT_030000349-t26_1-p1

3. Phosphogluconate dehydrogenase, EC 1.1.1.44, 1.1.1.351
   6-Phospho-D-gluconate + NADP+ → CO2 + NADPH + D-Ribulose 5-phosphate  (cytosol)
   Genes: TOT_010000180-t26_1-p1

4. Phosphofructokinase (s7p), EC 2.7.1.11
   ATP + Sedoheptulose 7-phosphate → ADP + H+ + Sedoheptulose 1,7-bisphosphate  (cytosol)
   Genes: TOT_020000567-t26_1-p1

5. Beta-D-Glucose-6-phosphate NADP+ 1-oxoreductase, EC 1.1.1.49, 1.1.1.363
   Beta D glucose 6 phosphate + NADP+ → 6-phospho-D-glucono-1,5-lactone + H+ + NADPH  (cytosol)
   Genes: TOT_030000349-t26_1-p1

6. Glucose-6-phosphate-1-dehydrogenase (g6p-A), EC 1.1.1.49
   Alpha-D-glucose 6 phosphate + NADP+ → 6-phospho-D-glucono-1,5-lactone + H+ + NADPH  (cytosol)

7. Phosphogluconate Dehydrogenase
   3 6-Phospho-D-gluconate + 3 NADP+ → 3 CO2 + 3 NADPH + 3 D-Ribulose 5-phosphate  (cytosol)

Genes: TOT_030000278-t26_1-p1, TOT_030000349-t26_1-p1, TOT_010000180-t26_1-p1, TOT_020000567-t26_1-p1

Subsystem: Pentose phosphate pathway